One subsystem of Path2Models BMID000000141758, a genome-scale metabolic model of Bradyrhizobium sp. (strain BTAi1 / ATCC BAA-1182): 7 reactions and 30 genes.
The model assigns no subsystems; reactions are grouped by the KEGG pathway of their KEGG reaction, so a group may be only a fragment of its pathway. Arrows are two-way because the pipeline did not curate directions.

- H2O + L-glutamine zwitterion ⇌ NH4(+) + L-glutamate in the intracellular. L-Glutamine amidohydrolase (EC 1.4.1.13, 1.4.7.1, 3.5.1.2, 3.5.1.38, 4.3.3.6, 6.3.5.4, 6.3.5.5), encoded by BBta_3570 or BBta_0878 or BBta_1945 or BBta_3191 or BBta_4311 or BBta_4581 or MetaCyc_GJBR_7188_MONOMER or MetaCyc_GJBR_1861_MONOMER or MetaCyc_GJBR_1862_MONOMER or MetaCyc_GJBR_1863_MONOMER or MetaCyc_GJBR_3402_MONOMER or MetaCyc_GJBR_3529_MONOMER or MetaCyc_GJBR_5379_MONOMER or MetaCyc_GJBR_6047_MONOMER or MetaCyc_GJBR_6510_MONOMER or MetaCyc_GJBR_6519_MONOMER or MetaCyc_GJBR_6919_MONOMER.
- H2O + NAD(+) + L-glutamate ⇌ H(+) + NADH(2-) + NH4(+) + 2-oxoglutarate in the intracellular. L-glutamate:NAD+ oxidoreductase (deaminating) (EC 1.4.1.2, 1.4.1.3, 1.4.1.4), encoded by BBta_2839 or BBta_1248 or BBta_1370 or BBta_1371 or BBta_1801 or BBta_6036.
- H2O + NADP(+) + L-glutamate ⇌ H(+) + NH4(+) + 2-oxoglutarate + NADPH in the intracellular. L-Glutamate:NADP+ oxidoreductase (deaminating) (EC 1.4.1.13, 1.4.1.2, 1.4.1.3, 1.4.1.4), encoded by BBta_2839 or BBta_1248 or BBta_1370 or BBta_1371 or BBta_1801 or BBta_6036 or MetaCyc_GJBR_2698_MONOMER or MetaCyc_GJBR_7188_MONOMER or MetaCyc_GJBR_1861_MONOMER or MetaCyc_GJBR_1862_MONOMER or MetaCyc_GJBR_1863_MONOMER or MetaCyc_GJBR_6047_MONOMER.
- NH4(+) + D-glutamate ⇌ D-glutamine + H2O in the intracellular. D-Glutamine amidohydrolase (EC 3.5.1.2, 3.5.1.35, 3.5.1.38), encoded by BBta_3570.
- L-glutamate ⇌ D-glutamate in the intracellular. glutamate racemase (EC 5.1.1.3), encoded by BBta_5384 or MetaCyc_GJBR_5148_MONOMER.
- H(+) + ADP + phosphate + UDP-N-acetylmuramoyl-L-alanyl-D-glutamate(4-) ⇌ UDP-N-acetylmuramoyl-L-alaninate(3-) + ATP + D-glutamate in the intracellular. UDP-N-acetylmuramoyl-L-alanine:D-glutamate ligase(ADP-forming) (EC 6.3.2.9), encoded by BBta_6176 or MetaCyc_GJBR_5916_MONOMER.
- H(+) + UDP-N-acetylmuramoyl-L-alaninate(3-) + ADP + phosphate ⇌ ATP + L-alanine zwitterion + UDP-N-acetyl-alpha-D-muramate in the intracellular. UDP-N-acetylmuramate:L-alanine ligase (ADP-forming) (EC 6.3.2.8), encoded by BBta_6171 or MetaCyc_GJBR_5911_MONOMER.

Subsystem: D-Glutamine and D-glutamate metabolism